bin2_IDBA_re-assembly_contigs.fa_assembly.RAST.mdl (vicru93/Community-scale-metabolic-modelling-in-AD): Alternate Carbon Metabolism
Organism: an organism or community that the file does not name
7 reactions and 16 genes.
The model file names no subsystems; reactions are grouped by the subsystem or pathway that their identifiers have in BiGG, VMH, KEGG or MetaCyc, so a group may be only a fragment of its pathway.

reaction | equation | compartment | EC | gene rule | PMID
rxn00816_c0: Lactose galactohydrolase | H2O + LACT <=> D-Glucose + Galactose | cytosol | 3.2.1.23, 3.2.1.108 | bin2_IDBA_re-assembly_contigs.fa_assembly.RAST.CDS.1255_mRNA and bin2_IDBA_re-assembly_contigs.fa_assembly.RAST.CDS.377_mRNA and bin2_IDBA_re-assembly_contigs.fa_assembly.RAST.CDS.3014_mRNA and bin2_IDBA_re-assembly_contigs.fa_assembly.RAST.CDS.377 and bin2_IDBA_re-assembly_contigs.fa_assembly.RAST.CDS.1255 and bin2_IDBA_re-assembly_contigs.fa_assembly.RAST.CDS.3014 | -
rxn08129_c0: Amylomaltase (maltohexaose) | Maltose + Maltohexaose <=> D-Glucose + Maltoheptaose | cytosol | 2.4.1.25 | bin2_IDBA_re-assembly_contigs.fa_assembly.RAST.CDS.1530 and bin2_IDBA_re-assembly_contigs.fa_assembly.RAST.CDS.1530_mRNA | -
rxn01133_c0: Acetyl-CoA:maltose O-acetyltransferase | Acetyl-CoA + Maltose => CoA + Acetyl-maltose | cytosol | 2.3.1.79 | bin2_IDBA_re-assembly_contigs.fa_assembly.RAST.CDS.684_mRNA and bin2_IDBA_re-assembly_contigs.fa_assembly.RAST.CDS.684 | -
rxn00559_c0: D-mannose-6-phosphate aldose-ketose-isomerase | D-mannose-6-phosphate <=> D-fructose-6-phosphate | cytosol | 5.3.1.8 | bin2_IDBA_re-assembly_contigs.fa_assembly.RAST.CDS.1831_mRNA and bin2_IDBA_re-assembly_contigs.fa_assembly.RAST.CDS.1831 | -
rxn00743_c0: Glycerone phosphate phosphohydrolase (alkaline optimum) | H2O + Glycerone-phosphate => Phosphate + Glycerone | cytosol | 3.1.3.2, 3.1.3.1 | bin2_IDBA_re-assembly_contigs.fa_assembly.RAST.CDS.327_mRNA and bin2_IDBA_re-assembly_contigs.fa_assembly.RAST.CDS.327 | -
rxn08942_c0: Maltodextrin phosphorylase (maltohexaose) | Phosphate + Maltohexaose <=> Glucose-1-phosphate + Maltopentaose | cytosol | - | bin2_IDBA_re-assembly_contigs.fa_assembly.RAST.CDS.1767_mRNA and bin2_IDBA_re-assembly_contigs.fa_assembly.RAST.CDS.1767 | -
rxn08941_c0: Maltodextrin phosphorylase (maltopentaose) | Phosphate + Maltopentaose <=> Glucose-1-phosphate + Maltotetraose | cytosol | - | bin2_IDBA_re-assembly_contigs.fa_assembly.RAST.CDS.1767_mRNA and bin2_IDBA_re-assembly_contigs.fa_assembly.RAST.CDS.1767 | -

Genes: bin2_IDBA_re-assembly_contigs.fa_assembly.RAST.CDS.1255_mRNA, bin2_IDBA_re-assembly_contigs.fa_assembly.RAST.CDS.377_mRNA, bin2_IDBA_re-assembly_contigs.fa_assembly.RAST.CDS.3014_mRNA, bin2_IDBA_re-assembly_contigs.fa_assembly.RAST.CDS.377, bin2_IDBA_re-assembly_contigs.fa_assembly.RAST.CDS.1255, bin2_IDBA_re-assembly_contigs.fa_assembly.RAST.CDS.3014, bin2_IDBA_re-assembly_contigs.fa_assembly.RAST.CDS.1767_mRNA, bin2_IDBA_re-assembly_contigs.fa_assembly.RAST.CDS.1767, bin2_IDBA_re-assembly_contigs.fa_assembly.RAST.CDS.684_mRNA, bin2_IDBA_re-assembly_contigs.fa_assembly.RAST.CDS.684, bin2_IDBA_re-assembly_contigs.fa_assembly.RAST.CDS.1831_mRNA, bin2_IDBA_re-assembly_contigs.fa_assembly.RAST.CDS.1831, bin2_IDBA_re-assembly_contigs.fa_assembly.RAST.CDS.327_mRNA, bin2_IDBA_re-assembly_contigs.fa_assembly.RAST.CDS.327, bin2_IDBA_re-assembly_contigs.fa_assembly.RAST.CDS.1530, bin2_IDBA_re-assembly_contigs.fa_assembly.RAST.CDS.1530_mRNA